Citrate cycle (TCA cycle) in an organism or community that the file does not name
Subsystem of unknown_taxon_SEED_model (freiburgermsu/CommScores), a genome-scale metabolic model of an organism or community that the file does not name. It holds 11 reactions and 28 genes.
The model file names no subsystems; reactions are grouped by the subsystem or pathway that their identifiers have in BiGG, VMH, KEGG or MetaCyc, so a group may be only a fragment of its pathway.

reaction | equation | compartment | EC | gene rule | PMID
Pyruvate:carbon-dioxide ligase (ADP-forming) | ATP + Pyruvate + H2CO3 <=> ADP + Phosphate + Oxaloacetate + H+ | cytosol | 6.4.1.1 | ((PR1_S14_assembly.RAST.CDS.906 or PR1_S14_assembly.RAST.CDS.906_mRNA) and (PR1_S14_assembly.RAST.CDS.905 or PR1_S14_assembly.RAST.CDS.905_mRNA)) or (PR1_S14_assembly.RAST.CDS.1478 or PR1_S14_assembly.RAST.CDS.1478_mRNA) | -
acetyl CoA oxaloacetate C acetyltransferase thioester hydrolysing | H2O + Acetyl-CoA + Oxaloacetate => CoA + H+ + Citrate | cytosol | 2.3.3.1, 2.3.3.16, 2.3.3.3 | PR1_S14_assembly.RAST.CDS.5196 or PR1_S14_assembly.RAST.CDS.5196_mRNA | -
citrate hydro lyase cis aconitate forming | Citrate <=> H2O + cis-Aconitate | cytosol | 4.2.1.3, 4.2.1.4 | PR1_S14_assembly.RAST.CDS.3097 or (PR1_S14_assembly.RAST.CDS.4611 or PR1_S14_assembly.RAST.CDS.4611_mRNA) | -
isocitrate hydro lyase cis aconitate forming | Isocitrate <=> H2O + cis-Aconitate | cytosol | 4.2.1.3 | PR1_S14_assembly.RAST.CDS.3097 or (PR1_S14_assembly.RAST.CDS.4611 or PR1_S14_assembly.RAST.CDS.4611_mRNA) | -
Succinate:CoA ligase (ADP-forming) | ATP + CoA + Succinate <=> ADP + Phosphate + Succinyl-CoA | cytosol | 6.2.1.5 | (PR1_S14_assembly.RAST.CDS.5205 or PR1_S14_assembly.RAST.CDS.5205_mRNA) and (PR1_S14_assembly.RAST.CDS.5204 or PR1_S14_assembly.RAST.CDS.5204_mRNA) | -
succinyl-CoA:enzyme N6-(dihydrolipoyl)lysine S-succinyltransferase | Succinyl-CoA + Dihydrolipoamide <=> CoA + S-Succinyldihydrolipoamide | cytosol | 2.3.1.61 | PR1_S14_assembly.RAST.CDS.5202 or PR1_S14_assembly.RAST.CDS.5202_mRNA | -
3-Carboxy-1-hydroxypropyl-ThPP:lipoamde | Lipoamide + 3-Carboxy-1-hydroxypropyl-ThPP <=> TPP + S-Succinyldihydrolipoamide | cytosol | 1.2.4.2 | PR1_S14_assembly.RAST.CDS.5201 or PR1_S14_assembly.RAST.CDS.5201_mRNA | -
2-Oxoglutarate:Thiamin diphosphate 2-oxidoreductase(decarboxylating | 2-Oxoglutarate + TPP + H+ => CO2 + 3-Carboxy-1-hydroxypropyl-ThPP | cytosol | 1.2.4.2 | PR1_S14_assembly.RAST.CDS.5201 or PR1_S14_assembly.RAST.CDS.5201_mRNA | -
S malate hydro lyase fumarate forming | L-Malate <=> H2O + Fumarate | cytosol | 4.2.1.2 | (PR1_S14_assembly.RAST.CDS.4282 or PR1_S14_assembly.RAST.CDS.4282_mRNA) or (PR1_S14_assembly.RAST.CDS.1826 or PR1_S14_assembly.RAST.CDS.1826_mRNA or PR1_S14_assembly.RAST.CDS.4543 or PR1_S14_assembly.RAST.CDS.4543_mRNA) | -
Isocitrate:NADP+ oxidoreductase (decarboxylating) | NADP + Isocitrate <=> NADPH + H+ + Oxalosuccinate | cytosol | 1.1.1.42 | PR1_S14_assembly.RAST.CDS.3801 or PR1_S14_assembly.RAST.CDS.3801_mRNA or PR1_S14_assembly.RAST.CDS.3802 | -
oxalosuccinate carboxy lyase 2 oxoglutarate forming | H+ + Oxalosuccinate => CO2 + 2-Oxoglutarate | cytosol | 1.1.1.42, 4.1.1.- | PR1_S14_assembly.RAST.CDS.3801 or PR1_S14_assembly.RAST.CDS.3801_mRNA or PR1_S14_assembly.RAST.CDS.3802 | -

Genes: PR1_S14_assembly.RAST.CDS.3801, PR1_S14_assembly.RAST.CDS.3801_mRNA, PR1_S14_assembly.RAST.CDS.3802, PR1_S14_assembly.RAST.CDS.5201, PR1_S14_assembly.RAST.CDS.5201_mRNA, PR1_S14_assembly.RAST.CDS.906, PR1_S14_assembly.RAST.CDS.906_mRNA, PR1_S14_assembly.RAST.CDS.905, PR1_S14_assembly.RAST.CDS.905_mRNA, PR1_S14_assembly.RAST.CDS.1478, PR1_S14_assembly.RAST.CDS.1478_mRNA, PR1_S14_assembly.RAST.CDS.5202, PR1_S14_assembly.RAST.CDS.5202_mRNA, PR1_S14_assembly.RAST.CDS.5205, PR1_S14_assembly.RAST.CDS.5205_mRNA, PR1_S14_assembly.RAST.CDS.5204, PR1_S14_assembly.RAST.CDS.5204_mRNA, PR1_S14_assembly.RAST.CDS.4282, PR1_S14_assembly.RAST.CDS.4282_mRNA, PR1_S14_assembly.RAST.CDS.1826, PR1_S14_assembly.RAST.CDS.1826_mRNA, PR1_S14_assembly.RAST.CDS.4543, PR1_S14_assembly.RAST.CDS.4543_mRNA, PR1_S14_assembly.RAST.CDS.3097, PR1_S14_assembly.RAST.CDS.4611, PR1_S14_assembly.RAST.CDS.4611_mRNA, PR1_S14_assembly.RAST.CDS.5196, PR1_S14_assembly.RAST.CDS.5196_mRNA